AGORA2 Staphylococcus aureus subsp aureus CIG547: Glutathione metabolism
Organism: Staphylococcus aureus subsp aureus CIG547
6 reactions and 4 genes.

1. (5-Glutamyl)-peptide:amino-acid 5-glutamyltransferase (5GLUP5T1), EC 2.3.2.2
   L-3-Cyanoalanine + L-glutamate + H+ ⇌ gamma-Glutamyl-beta-cyanoalanine + H2O  (cytosol)
   Genes: DH50_RS08150

2. (5-Glutamyl)-peptide:amino-acid 5-glutamyltransferase (5GLUP5T2), EC 2.3.2.2
   L-3-Cyanoalanine + L-glutamate + 2 H+ → gamma-Glutamyl-3-aminopropiononitrile + CO2 + H2O  (cytosol)
   Genes: DH50_RS08150

3. Alanyl Aminopeptidase (Cys-Gly) (AMPTASECG), EC 3.4.11.1, 3.4.11.2, 3.4.11.23, 3.4.13.-, 3.4.13.18
   L-cysteinylglycine + H2O → L-cysteine + Glycine  (cytosol)
   Genes: DH50_RS16685 or DH50_RS11840 or DH50_RS14710

4. Gamma-Glutamylcysteine Synthetase (GLUCYS), EC 6.3.2.2
   ATP + L-cysteine + L-glutamate → ADP + gamma-L-Glutamyl-L-cysteine + H+ + phosphate  (cytosol)

5. Glutathione Synthetase (GTHS), EC 6.3.2.3
   ATP + gamma-L-Glutamyl-L-cysteine + Glycine → ADP + Reduced glutathione + H+ + phosphate  (cytosol)

6. Gamma-glutamyltransferase (GGTA), EC 2.3.2.2
   L-cysteinylglycine + L-glutamate → Reduced glutathione + H2O  (cytosol)
   Genes: DH50_RS08150

Genes: DH50_RS08150, DH50_RS16685, DH50_RS11840, DH50_RS14710